One subsystem of AGORA2 Eisenbergiella nov ERR2221109, a genome-scale metabolic model of Eisenbergiella nov ERR2221109, version 2.01: 15 reactions and 29 genes.

- D-Fructose 1-phosphate <-> Dihydroxyacetone phosphate + D-Glyceraldehyde in the cytosol. D-Fructose 1-Phosphate D-Glyceraldehyde-3-Phosphate-Lyase (EC 4.1.2.13), encoded by ERR2221109.contigs.RAST.CDS.5307 or ERR2221109.contigs.RAST.CDS.2688 or ERR2221109.contigs.RAST.CDS.4949. Rhea 30854; KEGG R02568; MetaNetX MNXR99460.
- L-Rhamnulose 1-phosphate <-> Dihydroxyacetone phosphate + (S)-lactaldehyde in the cytosol. Rhamnulose-1-phosphate aldolase (EC 4.1.2.19), encoded by ERR2221109.contigs.RAST.CDS.4417. MetaNetX MNXR84117.
- L-fucose <-> L-fuculose in the cytosol. L-fucose isomerase (EC 5.3.1.25), encoded by ERR2221109.contigs.RAST.CDS.346. MetaNetX MNXR2192.
- ATP + L-fuculose -> ADP + L-Fuculose 1-phosphate + H+ in the cytosol. L-fuculokinase (EC 2.7.1.51), encoded by ERR2221109.contigs.RAST.CDS.347. MetaNetX MNXR2193.
- GDP + H+ + D-Mannose 1-phosphate -> GDP-alpha-D-mannose(2-) + phosphate in the cytosol. Mannose-1-Phosphate Guanylyltransferase (GDP) (EC 2.7.7.22), encoded by ERR2221109.contigs.RAST.CDS.5085 or ERR2221109.contigs.RAST.CDS.1156. Rhea 12908; KEGG R00883; MetaNetX MNXR101376.
- GDP-alpha-D-mannose(2-) -> GDP-4-dehydro-6-deoxy-alpha-D-mannose(2-) + H2O in the cytosol. GDP-D-Mannose Dehydratase (EC 4.2.1.47), encoded by ERR2221109.contigs.RAST.CDS.5082. Rhea 23823; KEGG R00888; MetaNetX MNXR100377.
- GDP-4-dehydro-6-deoxy-alpha-D-mannose(2-) + H+ + NADPH -> GDP-L-fucose(2-) + NADP+ in the cytosol. GDP-L-Fucose Synthase (EC 1.1.1.271), encoded by ERR2221109.contigs.RAST.CDS.5084. Rhea 18888; KEGG R05692; MetaNetX MNXR100108.
- H2O + mannotriose (beta-1,4) <-> D-Galactose + Melibiose in the cytosol. Alpha-galactosidase (EC 3.2.1.22), encoded by ERR2221109.contigs.RAST.CDS.2897 or ERR2221109.contigs.RAST.CDS.3100 or ERR2221109.contigs.RAST.CDS.3951 or ERR2221109.contigs.RAST.CDS.2174 or ERR2221109.contigs.RAST.CDS.6561 or ERR2221109.contigs.RAST.CDS.3138 or ERR2221109.contigs.RAST.CDS.2999 or ERR2221109.contigs.RAST.CDS.1977 or ERR2221109.contigs.RAST.CDS.568. MetaNetX MNXR79744.
- D-Mannose 1-phosphate <-> D-Mannose 6-phosphate in the cytosol. Phosphomannomutase (EC 5.4.2.8), encoded by ERR2221109.contigs.RAST.CDS.1157. Rhea 11143; KEGG R01818; MetaNetX MNXR101729.
- D-Mannose 6-phosphate <-> D-Fructose 6-phosphate in the cytosol. Mannose-6-Phosphate Isomerase (EC 5.3.1.8), encoded by ERR2221109.contigs.RAST.CDS.4422 or ERR2221109.contigs.RAST.CDS.4793 or ERR2221109.contigs.RAST.CDS.1155. KEGG R01819; MetaNetX MNXR101382.
- D-Fructose 6-phosphate + phosphate -> Acetyl phosphate + D-Erythrose 4-phosphate + H2O in the cytosol. D-Fructose-6-phosphate D-erythrose-4-phosphate-lyase (EC 4.1.2.22), encoded by ERR2221109.contigs.RAST.CDS.5286. MetaNetX MNXR84793.
- L-Rhamnose <-> L-Rhamnulose in the cytosol. L-rhamnose isomerase (EC 5.3.1.14), encoded by ERR2221109.contigs.RAST.CDS.6734. MetaNetX MNXR4630.
- ATP + L-Rhamnulose -> ADP + H+ + L-Rhamnulose 1-phosphate in the cytosol. rhamnulokinase (EC 2.7.1.5), encoded by ERR2221109.contigs.RAST.CDS.6733. MetaNetX MNXR4631.
- NAD+ + D-glucitol -> D-Fructose + H+ + NADH in the cytosol. D-Sorbitol Dehydrogenase (D-Fructose Producing) (EC 1.1.1.14, 1.1.1.15), encoded by ERR2221109.contigs.RAST.CDS.4091 or ERR2221109.contigs.RAST.CDS.162. KEGG R00875; MetaNetX MNXR104283.
- ATP + D-Fructose -> ADP + D-Fructose 6-phosphate + H+ in the cytosol. Hexokinase (D-Fructose:ATP) (EC 2.7.1.1, 2.7.1.4), encoded by ERR2221109.contigs.RAST.CDS.5494. KEGG R00867; MetaNetX MNXR100614.

Subsystem: Fructose and mannose metabolism